A KEGG organism pathway
Organism: Plantactinospora sp. KBS50 (Prokaryotes > Bacteria > Actinomycetota > Plantactinospora)
Genes are placed on KEGG's reference pathway by orthology. The organism may not use every step.

[Reaction sequence 1]
1. D-Fructose 6-phosphate <=> D-Mannose 6-phosphate. D-Mannose 6-phosphate <=> D-Fructose 6-phosphate (R00772, EC 5.3.1.8). Catalysed by mannose-6-phosphate isomerase: manA (CIK06_05260); glucose/mannose-6-phosphate isomerase: CIK06_05250.
2. D-Mannose 6-phosphate <=> D-Mannose 1-phosphate (R01818, EC 5.4.2.8). Catalysed by phosphomannomutase: CIK06_05240, CIK06_25005.
3. D-Mannose 1-phosphate => GDP-mannose. GTP + D-Mannose 1-phosphate <=> Diphosphate + GDP-mannose (R00885, EC 2.7.7.13). Catalysed by mannose-1-phosphate guanylyltransferase: CIK06_05175.

[Reaction sequence 2 (genes listed for only part of it)]
1. GDP-mannose => GDP-4-dehydro-6-deoxy-D-mannose. Reaction R00888. No gene is listed for this step.
2. GDP-4-dehydro-6-deoxy-D-mannose <=> GDP-6-deoxy-D-mannose. GDP-6-deoxy-D-mannose + NAD+ <=> GDP-4-dehydro-6-deoxy-D-mannose + NADH + H+ (R03397, EC 1.1.1.281). Catalysed by GDP-4-dehydro-6-deoxy-D-mannose reductase: CIK06_06155. Alternatively: GDP-6-deoxy-D-mannose + NADP+ <=> GDP-4-dehydro-6-deoxy-D-mannose + NADPH + H+ (R03399, EC 1.1.1.281). Catalysed by GDP-4-dehydro-6-deoxy-D-mannose reductase: CIK06_06155.

[Further reactions]
D-Fructose 6-phosphate => D-Fructose 1,6-bisphosphate. ATP + D-Fructose 6-phosphate <=> ADP + D-Fructose 1,6-bisphosphate (R00756, EC 2.7.1.11). Catalysed by ATP-dependent phosphofructokinase / diphosphate-dependent phosphofructokinase: CIK06_20625, CIK06_25685.
D-Fructose 1,6-bisphosphate => D-Fructose 6-phosphate. D-Fructose 1,6-bisphosphate + H2O <=> D-Fructose 6-phosphate + Orthophosphate (R00762, EC 3.1.3.11). Catalysed by fructose-1,6-bisphosphatase II: glpX (CIK06_24760).
D-Fructose 6-phosphate <=> D-Fructose 1,6-bisphosphate. Diphosphate + D-Fructose 6-phosphate <=> Orthophosphate + D-Fructose 1,6-bisphosphate (R00764, EC 2.7.1.90). Catalysed by ATP-dependent phosphofructokinase / diphosphate-dependent phosphofructokinase: CIK06_20625, CIK06_25685.
D-Fructose 1,6-bisphosphate <=> D-Glyceraldehyde 3-phosphate. D-Fructose 1,6-bisphosphate <=> Glycerone phosphate + D-Glyceraldehyde 3-phosphate (R01068, EC 4.1.2.13). Catalysed by fructose-bisphosphate aldolase, class II: CIK06_00795.
D-Glyceraldehyde 3-phosphate <=> Glycerone phosphate (R01015, EC 5.3.1.1). Catalysed by triosephosphate isomerase (TIM): CIK06_19725.
D-Fructose 1-phosphate <=> Glycerone phosphate + D-Glyceraldehyde (R02568, EC 4.1.2.13). Catalysed by fructose-bisphosphate aldolase, class II: CIK06_00795.
1,4-beta-D-Mannan => D-Mannose. 1,4-beta-D-Mannan + (n-1) H2O <=> n D-Mannose (R01332, EC 3.2.1.78). Catalysed by mannan endo-1,4-beta-mannosidase: CIK06_00185, CIK06_09835.
D-Sorbitol <=> D-Fructose. D-Sorbitol + NAD+ <=> D-Fructose + NADH + H+ (R00875, EC 1.1.1.14). Catalysed by L-iditol 2-dehydrogenase: CIK06_01455.
alpha-D-Glucose <=> D-Fructose (R00878, EC 5.3.1.5). Catalysed by xylose isomerase: CIK06_22870.
D-Sorbitol => alpha-D-Glucose. D-Sorbitol + Oxygen <=> alpha-D-Glucose + Hydrogen peroxide (R11620, EC 1.1.3.41). Catalysed by alditol oxidase: CIK06_14920.
D-Allose 6-phosphate <=> D-Allulose 6-phosphate (R09030, EC 5.3.1.6). Catalysed by ribose 5-phosphate isomerase B: CIK06_22355.
L-Fuconate => 2-Dehydro-3-deoxy-L-fuconate. L-Fuconate <=> 2-Dehydro-3-deoxy-L-fuconate + H2O (R03688, EC 4.2.1.68). Catalysed by L-fuconate dehydratase: CIK06_15400.
Mannitol <=> D-Fructose. Mannitol + NAD+ <=> D-Fructose + NADH + H+ (R00868, EC 1.1.1.67). Catalysed by mannitol 2-dehydrogenase: CIK06_12735.
D-Mannitol 1-phosphate <=> Mannitol. D-Mannitol 1-phosphate + H2O <=> Mannitol + Orthophosphate (R02167, EC 3.1.3.22). Catalysed by mannitol-1-/sugar-/sorbitol-6-phosphatase: CIK06_12670.

This pathway is Fructose and mannose metabolism - Plantactinospora sp. KBS50.
KEGG pathway plk00051
Class: Metabolism > Carbohydrate metabolism

[Modules complete in this genome]
GDP-Man biosynthesis, Fru-6P => GDP-Man (M01000)
